One subsystem of Lreu_0531 (Lactobacillus_reuteri_MM41A_GEM), a genome-scale metabolic model of Limosilactobacillus reuteri: 19 reactions and 33 genes.
The model file names no subsystems; reactions are grouped by the subsystem or pathway that their identifiers have in BiGG, VMH, KEGG or MetaCyc, so a group may be only a fragment of its pathway.

1. Enolase, EC 4.2.1.11
   D-Glycerate 2-phosphate <=> H2O + Phosphoenolpyruvate  (cytosol)
   Genes: (MBLCLPDI_00429) or (MBLCLPDI_00429)

2. Pyruvate kinase, EC 2.7.1.40
   ADP + H+ + Phosphoenolpyruvate => ATP + Pyruvate  (cytosol)
   Genes: (MBLCLPDI_00839) or (MBLCLPDI_00839)

3. L-lactate dehydrogenase, EC 1.1.1.27
   L-Lactate + Nicotinamide adenine dinucleotide <=> H+ + Nicotinamide adenine dinucleotide - reduced + Pyruvate  (cytosol)
   Genes: (MBLCLPDI_01407 or MBLCLPDI_00803) or ((MBLCLPDI_00210 or MBLCLPDI_00803 or MBLCLPDI_00993))

4. Pyruvate dehydrogenase, EC 1.2.1.-, 1.2.1.51, 1.2.4.1, 1.8.1.4, 2.3.1.12
   Coenzyme A + Nicotinamide adenine dinucleotide + Pyruvate => Acetyl-CoA + CO2 + Nicotinamide adenine dinucleotide - reduced  (cytosol)
   Genes: (MBLCLPDI_00715 and MBLCLPDI_00714 and MBLCLPDI_00713 and MBLCLPDI_00716) or ((MBLCLPDI_00191 or (MBLCLPDI_00714 and MBLCLPDI_00715 and MBLCLPDI_00716) or (MBLCLPDI_00713 and MBLCLPDI_00714 and MBLCLPDI_00715 and MBLCLPDI_00716))) Closed in the default model.

5. Pyruvate-ferredoxin oxidoreductase, EC 1.2.7.1, 1.2.7.11
   Coenzyme A + 2 Oxidized ferredoxin + Pyruvate => Acetyl-CoA + CO2 + 2 Reduced ferredoxin + H+  (cytosol)

6. Phosphoglycerate mutase, EC 5.4.2.1, 5.4.2.11, 5.4.2.12
   D-Glycerate 2-phosphate <=> 3-Phospho-D-glycerate  (cytosol)
   Genes: (MBLCLPDI_01886 or MBLCLPDI_01997 or MBLCLPDI_00688 or MBLCLPDI_00152 or MBLCLPDI_00318) or ((MBLCLPDI_00152 or MBLCLPDI_00257 or MBLCLPDI_00688 or MBLCLPDI_01030 or MBLCLPDI_01154 or MBLCLPDI_01853))

7. Phosphoglycerate kinase, EC 2.7.2.3
   3-Phospho-D-glycerate + ATP <=> 3-Phospho-D-glyceroyl phosphate + ADP  (cytosol)
   Genes: (MBLCLPDI_00427) or (MBLCLPDI_00427)

8. Glyceraldehyde-3-phosphate dehydrogenase, EC 1.2.1.12, 1.2.1.59
   Glyceraldehyde 3-phosphate + Nicotinamide adenine dinucleotide + Phosphate <=> 3-Phospho-D-glyceroyl phosphate + H+ + Nicotinamide adenine dinucleotide - reduced  (cytosol)
   Genes: (MBLCLPDI_00426) or (MBLCLPDI_00426)

9. Alcohol dehydrogenase (ethanol, NADP), EC 1.1.1.1, 1.1.1.184, 1.1.1.2
   Ethanol + Nicotinamide adenine dinucleotide phosphate <=> Acetaldehyde + H+ + Nicotinamide adenine dinucleotide phosphate - reduced  (cytosol)
   Genes: MBLCLPDI_01693 or MBLCLPDI_01747

10. Glycine-cleavage complex, EC 1.8.1.4
   Dihydrolipolprotein + Nicotinamide adenine dinucleotide => H+ + Lipoylprotein + Nicotinamide adenine dinucleotide - reduced  (cytosol)
   Genes: MBLCLPDI_00191 or MBLCLPDI_00716 or (MBLCLPDI_00191 and MBLCLPDI_00524)

11. Fructose-bisphosphate aldolase, EC 4.1.2.13
   D-Fructose 1,6-bisphosphate <=> Dihydroxyacetone phosphate + Glyceraldehyde 3-phosphate  (cytosol)
   Genes: (MBLCLPDI_00256) or (MBLCLPDI_00256)

12. Triose-phosphate isomerase, EC 5.3.1.1
   Dihydroxyacetone phosphate <=> Glyceraldehyde 3-phosphate  (cytosol)
   Genes: (MBLCLPDI_00428) or ((MBLCLPDI_00185 or MBLCLPDI_00427 or MBLCLPDI_00428))

13. Hexokinase (D-glucose:ATP), EC 2.7.1.1, 2.7.1.2
   ATP + D-Glucose => ADP + D-Glucose 6-phosphate + H+  (cytosol)
   Genes: (MBLCLPDI_01341) or (MBLCLPDI_01341)

14. Glucose-6-phosphate isomerase, EC 5.3.1.9
   D-Glucose 6-phosphate <=> D-Fructose 6-phosphate  (cytosol)
   Genes: (MBLCLPDI_00462) or (MBLCLPDI_00462)

15. Phosphofructokinase (ppi-dependent, EC 2.7.1.90
   D-Fructose 6-phosphate + Diphosphate => D-Fructose 1,6-bisphosphate + H+ + Phosphate  (cytosol)

16. Glucose-6-phosphate phosphatase, EC 3.1.3.58, 3.1.3.9
   D-Glucose 6-phosphate + H2O => D-Glucose + Phosphate  (cytosol)
   Genes: MBLCLPDI_00595 or MBLCLPDI_01058

17. Glycogen phosphorylase
   Glycogen + Phosphate => D-Glucose 1-phosphate  (cytosol)

18. Glucose-1-phosphate adenylyltransferase, EC 2.7.7.27
   ATP + D-Glucose 1-phosphate + H+ => ADPglucose + Diphosphate  (cytosol)
   Genes: MBLCLPDI_00403

19. Glycogen synthase (ADPGlc), EC 2.4.1.21
   ADPglucose => ADP + Glycogen + H+  (cytosol)

Subsystem: Glycolysis / Gluconeogenesis